Tyrosine, Tryptophan, and Phenylalanine Metabolism in Klebsiella pneumoniae subsp. pneumoniae MGH 78578
Subsystem of model (Naufal-Alif28/KPN_GENRE), a genome-scale metabolic model of Klebsiella pneumoniae subsp. pneumoniae MGH 78578. It holds 3 reactions and 6 genes.
The model file names no subsystems; reactions are grouped by the subsystem or pathway that their identifiers have in BiGG, VMH, KEGG or MetaCyc, so a group may be only a fragment of its pathway.

reaction | equation | compartment | EC | gene rule | PMID
CHORM: Chorismate mutase | Chorismate -> Prephenate | cytosol | 5.4.99.5 | pheA or tyrA | - Closed in the default model.
PPND: Prephenate dehydrogenase | NAD+ + Prephenate -> 3-(4-Hydroxyphenyl)pyruvate + CO2 + NADH | cytosol | 1.3.1.12 | tyrA | - Closed in the default model.
TYRTA: Tyrosine transaminase | 3-(4-Hydroxyphenyl)pyruvate + L-Glutamate -> 2-Oxoglutarate + L-Tyrosine | cytosol | 2.6.1.57, 2.6.1.5, 2.6.1.9, 2.6.1.1 | KPN_01365 or tyrB or ybdL or aspC | -

Genes: pheA, tyrA, KPN_01365, tyrB, ybdL, aspC